Organism: Homo sapiens

Associated metabolites
PC(24:0/20:3(5Z,8Z,14Z)-O(11S,12R)); PC(24:0/20:3(6,8,11)-OH(5)); PC(24:0/20:3(8Z,11Z,14Z)-2OH(5,6)); PC(24:0/20:3(8Z,11Z,14Z)-O(5,6)); PC(24:0/20:4(5E,8Z,12Z,14Z)-OH(11R)); PC(24:0/20:4(5Z,7E,11Z,14Z)-OH(9)); PC(24:0/20:4(5Z,8Z,10E,14Z)-OH(12S)); PC(24:0/20:4(5Z,8Z,11Z,13E)+=O(15)); PC(24:0/20:4(5Z,8Z,11Z,13E)-OH(15S)); PC(24:0/20:4(5Z,8Z,11Z,14Z)-OH(16R)); PC(24:0/20:4(5Z,8Z,11Z,14Z)-OH(17)); PC(24:0/20:4(5Z,8Z,11Z,14Z)-OH(18R)); PC(24:0/20:4(5Z,8Z,11Z,14Z)-OH(19S)); PC(24:0/20:4(5Z,8Z,11Z,14Z)-OH(20)); PC(24:0/20:4(6E,8Z,11Z,13E)-2OH(5S,15S)); PC(24:0/20:4(6E,8Z,11Z,14Z)+=O(5)); PC(24:0/20:4(6E,8Z,11Z,14Z)-OH(5S)); PC(24:0/20:4(6Z,8E,10E,14Z)-2OH(5S,12R)); PC(24:0/20:4(7E,9E,11Z,13E)-3OH(5S,6R,15S)); PC(24:0/20:4(8Z,11Z,14Z,17Z)-2OH(5S,6R)); PC(24:0/20:5(5Z,8Z,10E,14Z,17Z)-OH(12)); PC(24:0/20:5(5Z,8Z,11Z,14Z,16E)-OH(18)); PC(24:0/20:5(5Z,8Z,11Z,14Z,16E)-OH(18R)); PC(24:0/20:5(6E,8Z,11Z,14Z,17Z)-OH(5)); PC(24:0/20:5(7Z,9Z,11E,13E,17Z)-3OH(5,6,15)); PC(24:0/22:5(4Z,7Z,10Z,13Z,19Z)-O(16,17)); PC(24:0/22:6(4Z,7Z,10Z,12E,16Z,19Z)-OH(14)); PC(24:0/22:6(4Z,7Z,10Z,13E,15E,19Z)-OH(17)); PC(24:0/22:6(4Z,7Z,11E,13Z,15E,19Z)-2OH(10S,17)); PC(24:0/22:6(4Z,8Z,10Z,13Z,16Z,19Z)-OH(7)); PC(24:0/22:6(5Z,7Z,10Z,13Z,16Z,19Z)-OH(4)); PC(24:0/22:6(5Z,8E,10Z,13Z,15E,19Z)-2OH(7S, 17S)); PC(24:0/5-iso PGF2VI); PC(24:0/6 keto-PGF1alpha); PC(24:0/LTE4); PC(24:0/PGD1); PC(24:0/PGD2); PC(24:0/PGE1); PC(24:0/PGE2); PC(24:0/PGF1alpha); PC(24:0/PGF2alpha); PC(24:0/PGJ2); PC(24:0/TXB2); PC(24:1(15Z)/18:1(12Z)-2OH(9,10)); PC(24:1(15Z)/18:1(12Z)-O(9S,10R)); PC(24:1(15Z)/18:1(9Z)-O(12,13)); PC(24:1(15Z)/18:2(10E,12Z)+=O(9)); PC(24:1(15Z)/18:2(9Z,11E)+=O(13)); PC(24:1(15Z)/18:3(10,12,15)-OH(9)); PC(24:1(15Z)/18:3(9,11,15)-OH(13)); PC(24:1(15Z)/20:3(5Z,11Z,14Z)-O(8,9)); PC(24:1(15Z)/20:3(5Z,8Z,11Z)-O(14R,15S)); PC(24:1(15Z)/20:3(5Z,8Z,14Z)-O(11S,12R)); PC(24:1(15Z)/20:3(6,8,11)-OH(5)); PC(24:1(15Z)/20:3(8Z,11Z,14Z)-2OH(5,6)); PC(24:1(15Z)/20:3(8Z,11Z,14Z)-O(5,6)); PC(24:1(15Z)/20:4(5E,8Z,12Z,14Z)-OH(11R)); PC(24:1(15Z)/20:4(5Z,7E,11Z,14Z)-OH(9)); PC(24:1(15Z)/20:4(5Z,8Z,10E,14Z)-OH(12S)); PC(24:1(15Z)/20:4(5Z,8Z,11Z,13E)+=O(15)); PC(24:1(15Z)/20:4(5Z,8Z,11Z,13E)-OH(15S)); PC(24:1(15Z)/20:4(5Z,8Z,11Z,14Z)-OH(16R)); PC(24:1(15Z)/20:4(5Z,8Z,11Z,14Z)-OH(17)); PC(24:1(15Z)/20:4(5Z,8Z,11Z,14Z)-OH(18R)); PC(24:1(15Z)/20:4(5Z,8Z,11Z,14Z)-OH(19S)); PC(24:1(15Z)/20:4(5Z,8Z,11Z,14Z)-OH(20)); PC(24:1(15Z)/20:4(6E,8Z,11Z,13E)-2OH(5S,15S)); PC(24:1(15Z)/20:4(6E,8Z,11Z,14Z)+=O(5)); PC(24:1(15Z)/20:4(6E,8Z,11Z,14Z)-OH(5S)); PC(24:1(15Z)/20:4(6Z,8E,10E,14Z)-2OH(5S,12R)); PC(24:1(15Z)/20:4(7E,9E,11Z,13E)-3OH(5S,6R,15S)); PC(24:1(15Z)/20:4(8Z,11Z,14Z,17Z)-2OH(5S,6R)); PC(24:1(15Z)/20:5(5Z,8Z,10E,14Z,17Z)-OH(12)); PC(24:1(15Z)/20:5(5Z,8Z,11Z,14Z,16E)-OH(18)); PC(24:1(15Z)/20:5(5Z,8Z,11Z,14Z,16E)-OH(18R)); PC(24:1(15Z)/20:5(6E,8Z,11Z,14Z,17Z)-OH(5)); PC(24:1(15Z)/20:5(7Z,9Z,11E,13E,17Z)-3OH(5,6,15)); PC(24:1(15Z)/22:5(4Z,7Z,10Z,13Z,19Z)-O(16,17)); PC(24:1(15Z)/22:6(4Z,7Z,10Z,12E,16Z,19Z)-OH(14)); PC(24:1(15Z)/22:6(4Z,7Z,10Z,13E,15E,19Z)-OH(17)); PC(24:1(15Z)/22:6(4Z,7Z,11E,13Z,15E,19Z)-2OH(10S,17)); PC(24:1(15Z)/22:6(4Z,8Z,10Z,13Z,16Z,19Z)-OH(7)); PC(24:1(15Z)/22:6(5Z,7Z,10Z,13Z,16Z,19Z)-OH(4)); PC(24:1(15Z)/22:6(5Z,8E,10Z,13Z,15E,19Z)-2OH(7S, 17S)); PC(24:1(15Z)/5-iso PGF2VI); PC(24:1(15Z)/6 keto-PGF1alpha); PC(24:1(15Z)/LTE4); PC(24:1(15Z)/PGD1); PC(24:1(15Z)/PGD2); PC(24:1(15Z)/PGE1); PC(24:1(15Z)/PGE2); PC(24:1(15Z)/PGF1alpha); PC(24:1(15Z)/PGF2alpha); PC(24:1(15Z)/PGJ2); PC(24:1(15Z)/TXB2); PC(2:0/18:1(12Z)-2OH(9,10)); PC(2:0/18:1(12Z)-O(9S,10R)); PC(2:0/18:1(9Z)-O(12,13)); PC(2:0/18:2(10E,12Z)+=O(9)); PC(2:0/18:2(9Z,11E)+=O(13)); PC(2:0/18:3(10,12,15)-OH(9)); PC(2:0/18:3(9,11,15)-OH(13)); PC(2:0/20:3(5Z,11Z,14Z)-O(8,9)); PC(2:0/20:3(5Z,8Z,11Z)-O(14R,15S)); PC(2:0/20:3(5Z,8Z,14Z)-O(11S,12R)); PC(2:0/20:3(6,8,11)-OH(5)); PC(2:0/20:3(8Z,11Z,14Z)-2OH(5,6)); PC(2:0/20:3(8Z,11Z,14Z)-O(5,6)); PC(2:0/20:4(5E,8Z,12Z,14Z)-OH(11R)); PC(2:0/20:4(5Z,7E,11Z,14Z)-OH(9)); PC(2:0/20:4(5Z,8Z,10E,14Z)-OH(12S)); PC(2:0/20:4(5Z,8Z,11Z,13E)+=O(15)); PC(2:0/20:4(5Z,8Z,11Z,13E)-OH(15S)); PC(2:0/20:4(5Z,8Z,11Z,14Z)-OH(16R)); PC(2:0/20:4(5Z,8Z,11Z,14Z)-OH(17)); PC(2:0/20:4(5Z,8Z,11Z,14Z)-OH(18R)); PC(2:0/20:4(5Z,8Z,11Z,14Z)-OH(19S)); PC(2:0/20:4(5Z,8Z,11Z,14Z)-OH(20)); PC(2:0/20:4(6E,8Z,11Z,13E)-2OH(5S,15S)); PC(2:0/20:4(6E,8Z,11Z,14Z)+=O(5)); PC(2:0/20:4(6E,8Z,11Z,14Z)-OH(5S)); PC(2:0/20:4(6Z,8E,10E,14Z)-2OH(5S,12R)); PC(2:0/20:4(7E,9E,11Z,13E)-3OH(5S,6R,15S)); PC(2:0/20:4(8Z,11Z,14Z,17Z)-2OH(5S,6R)); PC(2:0/20:5(5Z,8Z,10E,14Z,17Z)-OH(12)); PC(2:0/20:5(5Z,8Z,11Z,14Z,16E)-OH(18)); PC(2:0/20:5(5Z,8Z,11Z,14Z,16E)-OH(18R)); PC(2:0/20:5(6E,8Z,11Z,14Z,17Z)-OH(5)); PC(2:0/20:5(7Z,9Z,11E,13E,17Z)-3OH(5,6,15)); PC(2:0/22:5(4Z,7Z,10Z,13Z,19Z)-O(16,17)); PC(2:0/22:6(4Z,7Z,10Z,12E,16Z,19Z)-OH(14)); PC(2:0/22:6(4Z,7Z,10Z,13E,15E,19Z)-OH(17)); PC(2:0/22:6(4Z,7Z,11E,13Z,15E,19Z)-2OH(10S,17)); PC(2:0/22:6(4Z,8Z,10Z,13Z,16Z,19Z)-OH(7)); PC(2:0/22:6(5Z,7Z,10Z,13Z,16Z,19Z)-OH(4)); PC(2:0/22:6(5Z,8E,10Z,13Z,15E,19Z)-2OH(7S, 17S)); PC(2:0/5-iso PGF2VI); PC(2:0/6 keto-PGF1alpha); PC(2:0/LTE4); PC(2:0/PGD1); PC(2:0/PGD2); PC(2:0/PGE1); PC(2:0/PGE2); PC(2:0/PGF1alpha); PC(2:0/PGF2alpha); PC(2:0/PGJ2); PC(2:0/TXB2); PC(5-iso PGF2VI/14:0); PC(5-iso PGF2VI/14:1(9Z)); PC(5-iso PGF2VI/15:0); PC(5-iso PGF2VI/16:0); PC(5-iso PGF2VI/16:1(9Z)); PC(5-iso PGF2VI/17:0); PC(5-iso PGF2VI/18:0); PC(5-iso PGF2VI/18:1(11Z)); PC(5-iso PGF2VI/18:1(9Z)); PC(5-iso PGF2VI/18:2(9Z,12Z)); PC(5-iso PGF2VI/18:3(6Z,9Z,12Z)); PC(5-iso PGF2VI/18:3(9Z,12Z,15Z)); PC(5-iso PGF2VI/18:4(6Z,9Z,12Z,15Z)); PC(5-iso PGF2VI/20:0); PC(5-iso PGF2VI/20:1(11Z)); PC(5-iso PGF2VI/20:2(11Z,14Z)); PC(5-iso PGF2VI/20:3(5Z,8Z,11Z)); PC(5-iso PGF2VI/20:3(8Z,11Z,14Z)); PC(5-iso PGF2VI/20:4(5Z,8Z,11Z,14Z)); PC(5-iso PGF2VI/20:4(8Z,11Z,14Z,17Z)); PC(5-iso PGF2VI/20:5(5Z,8Z,11Z,14Z,17Z)); PC(5-iso PGF2VI/22:0); PC(5-iso PGF2VI/22:1(13Z)); PC(5-iso PGF2VI/22:2(13Z,16Z)); PC(5-iso PGF2VI/22:3(10Z,13Z,16Z)); PC(5-iso PGF2VI/22:4(7Z,10Z,13Z,16Z)); PC(5-iso PGF2VI/22:5(4Z,7Z,10Z,13Z,16Z)); PC(5-iso PGF2VI/22:5(7Z,10Z,13Z,16Z,19Z)); PC(5-iso PGF2VI/22:6(4Z,7Z,10Z,13Z,16Z,19Z)); PC(5-iso PGF2VI/24:0); PC(5-iso PGF2VI/24:1(15Z)); PC(5-iso PGF2VI/2:0); PC(5-iso PGF2VI/DiMe(11,3)); PC(5-iso PGF2VI/DiMe(11,5)); PC(5-iso PGF2VI/DiMe(13,5)); PC(5-iso PGF2VI/DiMe(9,3)); PC(5-iso PGF2VI/DiMe(9,5)); PC(5-iso PGF2VI/P-16:0); PC(5-iso PGF2VI/P-18:0); PC(5-iso PGF2VI/P-18:1(11Z)); PC(5-iso PGF2VI/P-18:1(9Z)); PC(6 keto-PGF1alpha/14:0); PC(6 keto-PGF1alpha/14:1(9Z)); PC(6 keto-PGF1alpha/15:0); PC(6 keto-PGF1alpha/16:0); PC(6 keto-PGF1alpha/16:1(9Z)); PC(6 keto-PGF1alpha/17:0); PC(6 keto-PGF1alpha/18:0); PC(6 keto-PGF1alpha/18:1(11Z)); PC(6 keto-PGF1alpha/18:1(9Z)); PC(6 keto-PGF1alpha/18:2(9Z,12Z)); PC(6 keto-PGF1alpha/18:3(6Z,9Z,12Z)); PC(6 keto-PGF1alpha/18:3(9Z,12Z,15Z)); PC(6 keto-PGF1alpha/18:4(6Z,9Z,12Z,15Z)); PC(6 keto-PGF1alpha/20:0); PC(6 keto-PGF1alpha/20:1(11Z)); PC(6 keto-PGF1alpha/20:2(11Z,14Z)); PC(6 keto-PGF1alpha/20:3(5Z,8Z,11Z)); PC(6 keto-PGF1alpha/20:3(8Z,11Z,14Z)); PC(6 keto-PGF1alpha/20:4(5Z,8Z,11Z,14Z)); PC(6 keto-PGF1alpha/20:4(8Z,11Z,14Z,17Z)); PC(6 keto-PGF1alpha/20:5(5Z,8Z,11Z,14Z,17Z)); PC(6 keto-PGF1alpha/22:0); PC(6 keto-PGF1alpha/22:1(13Z)); PC(6 keto-PGF1alpha/22:2(13Z,16Z)); PC(6 keto-PGF1alpha/22:3(10Z,13Z,16Z)); PC(6 keto-PGF1alpha/22:4(7Z,10Z,13Z,16Z)); PC(6 keto-PGF1alpha/22:5(4Z,7Z,10Z,13Z,16Z)); PC(6 keto-PGF1alpha/22:5(7Z,10Z,13Z,16Z,19Z)); PC(6 keto-PGF1alpha/22:6(4Z,7Z,10Z,13Z,16Z,19Z)); PC(6 keto-PGF1alpha/24:0); PC(6 keto-PGF1alpha/24:1(15Z)); PC(6 keto-PGF1alpha/2:0); PC(6 keto-PGF1alpha/DiMe(11,3)); PC(6 keto-PGF1alpha/DiMe(11,5)); PC(6 keto-PGF1alpha/DiMe(13,5)); PC(6 keto-PGF1alpha/DiMe(9,3)); PC(6 keto-PGF1alpha/DiMe(9,5)); PC(6 keto-PGF1alpha/P-16:0); PC(6 keto-PGF1alpha/P-18:0); PC(6 keto-PGF1alpha/P-18:1(11Z)); PC(6 keto-PGF1alpha/P-18:1(9Z)); PC(6:2(3E,5E)/14:2(11E,13E)); PC(DiMe(11,3)/18:1(12Z)-2OH(9,10)); PC(DiMe(11,3)/18:1(12Z)-O(9S,10R)); PC(DiMe(11,3)/18:1(9Z)-O(12,13)); PC(DiMe(11,3)/18:2(10E,12Z)+=O(9)); PC(DiMe(11,3)/18:2(9Z,11E)+=O(13)); PC(DiMe(11,3)/18:3(10,12,15)-OH(9)); PC(DiMe(11,3)/18:3(9,11,15)-OH(13)); PC(DiMe(11,3)/20:3(5Z,11Z,14Z)-O(8,9)); PC(DiMe(11,3)/20:3(5Z,8Z,11Z)-O(14R,15S)); PC(DiMe(11,3)/20:3(5Z,8Z,14Z)-O(11S,12R)); PC(DiMe(11,3)/20:3(6,8,11)-OH(5)); PC(DiMe(11,3)/20:3(8Z,11Z,14Z)-2OH(5,6)); PC(DiMe(11,3)/20:3(8Z,11Z,14Z)-O(5,6)); PC(DiMe(11,3)/20:4(5E,8Z,12Z,14Z)-OH(11R)); PC(DiMe(11,3)/20:4(5Z,7E,11Z,14Z)-OH(9)); PC(DiMe(11,3)/20:4(5Z,8Z,10E,14Z)-OH(12S)); PC(DiMe(11,3)/20:4(5Z,8Z,11Z,13E)+=O(15)); PC(DiMe(11,3)/20:4(5Z,8Z,11Z,13E)-OH(15S)); PC(DiMe(11,3)/20:4(5Z,8Z,11Z,14Z)-OH(16R)); PC(DiMe(11,3)/20:4(5Z,8Z,11Z,14Z)-OH(17)); PC(DiMe(11,3)/20:4(5Z,8Z,11Z,14Z)-OH(18R)); PC(DiMe(11,3)/20:4(5Z,8Z,11Z,14Z)-OH(19S)); PC(DiMe(11,3)/20:4(5Z,8Z,11Z,14Z)-OH(20)); PC(DiMe(11,3)/20:4(6E,8Z,11Z,13E)-2OH(5S,15S)); PC(DiMe(11,3)/20:4(6E,8Z,11Z,14Z)+=O(5)); PC(DiMe(11,3)/20:4(6E,8Z,11Z,14Z)-OH(5S)); PC(DiMe(11,3)/20:4(6Z,8E,10E,14Z)-2OH(5S,12R)); PC(DiMe(11,3)/20:4(7E,9E,11Z,13E)-3OH(5S,6R,15S)); PC(DiMe(11,3)/20:4(8Z,11Z,14Z,17Z)-2OH(5S,6R)); PC(DiMe(11,3)/20:5(5Z,8Z,10E,14Z,17Z)-OH(12)); PC(DiMe(11,3)/20:5(5Z,8Z,11Z,14Z,16E)-OH(18)); PC(DiMe(11,3)/20:5(5Z,8Z,11Z,14Z,16E)-OH(18R)); PC(DiMe(11,3)/20:5(6E,8Z,11Z,14Z,17Z)-OH(5)); PC(DiMe(11,3)/20:5(7Z,9Z,11E,13E,17Z)-3OH(5,6,15)); PC(DiMe(11,3)/22:5(4Z,7Z,10Z,13Z,19Z)-O(16,17)); PC(DiMe(11,3)/22:6(4Z,7Z,10Z,12E,16Z,19Z)-OH(14)); PC(DiMe(11,3)/22:6(4Z,7Z,10Z,13E,15E,19Z)-OH(17)); PC(DiMe(11,3)/22:6(4Z,7Z,11E,13Z,15E,19Z)-2OH(10S,17)); PC(DiMe(11,3)/22:6(4Z,8Z,10Z,13Z,16Z,19Z)-OH(7)); PC(DiMe(11,3)/22:6(5Z,7Z,10Z,13Z,16Z,19Z)-OH(4)); PC(DiMe(11,3)/22:6(5Z,8E,10Z,13Z,15E,19Z)-2OH(7S, 17S)); PC(DiMe(11,3)/5-iso PGF2VI); PC(DiMe(11,3)/6 keto-PGF1alpha); PC(DiMe(11,3)/DiMe(11,3)); PC(DiMe(11,3)/DiMe(11,5)); PC(DiMe(11,3)/DiMe(13,5)); PC(DiMe(11,3)/DiMe(9,3)); PC(DiMe(11,3)/DiMe(9,5)); PC(DiMe(11,3)/LTE4); PC(DiMe(11,3)/MonoMe(11,3)); PC(DiMe(11,3)/MonoMe(11,5)); PC(DiMe(11,3)/MonoMe(13,5)); PC(DiMe(11,3)/MonoMe(9,5)); PC(DiMe(11,3)/PGD1); PC(DiMe(11,3)/PGD2); PC(DiMe(11,3)/PGE1); PC(DiMe(11,3)/PGE2); PC(DiMe(11,3)/PGF1alpha); PC(DiMe(11,3)/PGF2alpha); PC(DiMe(11,3)/PGJ2); PC(DiMe(11,3)/TXB2); PC(DiMe(11,5)/18:1(12Z)-2OH(9,10)); PC(DiMe(11,5)/18:1(12Z)-O(9S,10R)); PC(DiMe(11,5)/18:1(9Z)-O(12,13)); PC(DiMe(11,5)/18:2(10E,12Z)+=O(9)); PC(DiMe(11,5)/18:2(9Z,11E)+=O(13)); PC(DiMe(11,5)/18:3(10,12,15)-OH(9)); PC(DiMe(11,5)/18:3(9,11,15)-OH(13)); PC(DiMe(11,5)/20:3(5Z,11Z,14Z)-O(8,9)); PC(DiMe(11,5)/20:3(5Z,8Z,11Z)-O(14R,15S)); PC(DiMe(11,5)/20:3(5Z,8Z,14Z)-O(11S,12R)); PC(DiMe(11,5)/20:3(6,8,11)-OH(5)); PC(DiMe(11,5)/20:3(8Z,11Z,14Z)-2OH(5,6)); PC(DiMe(11,5)/20:3(8Z,11Z,14Z)-O(5,6)); PC(DiMe(11,5)/20:4(5E,8Z,12Z,14Z)-OH(11R)); PC(DiMe(11,5)/20:4(5Z,7E,11Z,14Z)-OH(9)); PC(DiMe(11,5)/20:4(5Z,8Z,10E,14Z)-OH(12S)); PC(DiMe(11,5)/20:4(5Z,8Z,11Z,13E)+=O(15)); PC(DiMe(11,5)/20:4(5Z,8Z,11Z,13E)-OH(15S)); PC(DiMe(11,5)/20:4(5Z,8Z,11Z,14Z)-OH(16R)); PC(DiMe(11,5)/20:4(5Z,8Z,11Z,14Z)-OH(17)); PC(DiMe(11,5)/20:4(5Z,8Z,11Z,14Z)-OH(18R)); PC(DiMe(11,5)/20:4(5Z,8Z,11Z,14Z)-OH(19S)); PC(DiMe(11,5)/20:4(5Z,8Z,11Z,14Z)-OH(20)); PC(DiMe(11,5)/20:4(6E,8Z,11Z,13E)-2OH(5S,15S)); PC(DiMe(11,5)/20:4(6E,8Z,11Z,14Z)+=O(5)); PC(DiMe(11,5)/20:4(6E,8Z,11Z,14Z)-OH(5S)); PC(DiMe(11,5)/20:4(6Z,8E,10E,14Z)-2OH(5S,12R)); PC(DiMe(11,5)/20:4(7E,9E,11Z,13E)-3OH(5S,6R,15S)); PC(DiMe(11,5)/20:4(8Z,11Z,14Z,17Z)-2OH(5S,6R)); PC(DiMe(11,5)/20:5(5Z,8Z,10E,14Z,17Z)-OH(12)); PC(DiMe(11,5)/20:5(5Z,8Z,11Z,14Z,16E)-OH(18)); PC(DiMe(11,5)/20:5(5Z,8Z,11Z,14Z,16E)-OH(18R)); PC(DiMe(11,5)/20:5(6E,8Z,11Z,14Z,17Z)-OH(5)); PC(DiMe(11,5)/20:5(7Z,9Z,11E,13E,17Z)-3OH(5,6,15)); PC(DiMe(11,5)/22:5(4Z,7Z,10Z,13Z,19Z)-O(16,17)); PC(DiMe(11,5)/22:6(4Z,7Z,10Z,12E,16Z,19Z)-OH(14)); PC(DiMe(11,5)/22:6(4Z,7Z,10Z,13E,15E,19Z)-OH(17)); PC(DiMe(11,5)/22:6(4Z,7Z,11E,13Z,15E,19Z)-2OH(10S,17)); PC(DiMe(11,5)/22:6(4Z,8Z,10Z,13Z,16Z,19Z)-OH(7)); PC(DiMe(11,5)/22:6(5Z,7Z,10Z,13Z,16Z,19Z)-OH(4)); PC(DiMe(11,5)/22:6(5Z,8E,10Z,13Z,15E,19Z)-2OH(7S, 17S)); PC(DiMe(11,5)/5-iso PGF2VI); PC(DiMe(11,5)/6 keto-PGF1alpha); PC(DiMe(11,5)/DiMe(11,3)); PC(DiMe(11,5)/DiMe(11,5)); PC(DiMe(11,5)/DiMe(13,5)); PC(DiMe(11,5)/DiMe(9,3)); PC(DiMe(11,5)/DiMe(9,5)); PC(DiMe(11,5)/LTE4); PC(DiMe(11,5)/MonoMe(11,3)); PC(DiMe(11,5)/MonoMe(11,5)); PC(DiMe(11,5)/MonoMe(13,5)); PC(DiMe(11,5)/MonoMe(9,5)); PC(DiMe(11,5)/PGD1); PC(DiMe(11,5)/PGD2); PC(DiMe(11,5)/PGE1); PC(DiMe(11,5)/PGE2); PC(DiMe(11,5)/PGF1alpha); PC(DiMe(11,5)/PGF2alpha); PC(DiMe(11,5)/PGJ2); PC(DiMe(11,5)/TXB2); PC(DiMe(13,5)/18:1(12Z)-2OH(9,10)); PC(DiMe(13,5)/18:1(12Z)-O(9S,10R)); PC(DiMe(13,5)/18:1(9Z)-O(12,13)); PC(DiMe(13,5)/18:2(10E,12Z)+=O(9)); PC(DiMe(13,5)/18:2(9Z,11E)+=O(13)); PC(DiMe(13,5)/18:3(10,12,15)-OH(9)); PC(DiMe(13,5)/18:3(9,11,15)-OH(13)); PC(DiMe(13,5)/20:3(5Z,11Z,14Z)-O(8,9)); PC(DiMe(13,5)/20:3(5Z,8Z,11Z)-O(14R,15S)); PC(DiMe(13,5)/20:3(5Z,8Z,14Z)-O(11S,12R)); PC(DiMe(13,5)/20:3(6,8,11)-OH(5)); PC(DiMe(13,5)/20:3(8Z,11Z,14Z)-2OH(5,6)); PC(DiMe(13,5)/20:3(8Z,11Z,14Z)-O(5,6)); PC(DiMe(13,5)/20:4(5E,8Z,12Z,14Z)-OH(11R)); PC(DiMe(13,5)/20:4(5Z,7E,11Z,14Z)-OH(9)); PC(DiMe(13,5)/20:4(5Z,8Z,10E,14Z)-OH(12S)); PC(DiMe(13,5)/20:4(5Z,8Z,11Z,13E)+=O(15)); PC(DiMe(13,5)/20:4(5Z,8Z,11Z,13E)-OH(15S)); PC(DiMe(13,5)/20:4(5Z,8Z,11Z,14Z)-OH(16R)); PC(DiMe(13,5)/20:4(5Z,8Z,11Z,14Z)-OH(17)); PC(DiMe(13,5)/20:4(5Z,8Z,11Z,14Z)-OH(18R)); PC(DiMe(13,5)/20:4(5Z,8Z,11Z,14Z)-OH(19S)); PC(DiMe(13,5)/20:4(5Z,8Z,11Z,14Z)-OH(20)); PC(DiMe(13,5)/20:4(6E,8Z,11Z,13E)-2OH(5S,15S)); PC(DiMe(13,5)/20:4(6E,8Z,11Z,14Z)+=O(5)); PC(DiMe(13,5)/20:4(6E,8Z,11Z,14Z)-OH(5S)); PC(DiMe(13,5)/20:4(6Z,8E,10E,14Z)-2OH(5S,12R)); PC(DiMe(13,5)/20:4(7E,9E,11Z,13E)-3OH(5S,6R,15S)); PC(DiMe(13,5)/20:4(8Z,11Z,14Z,17Z)-2OH(5S,6R)); PC(DiMe(13,5)/20:5(5Z,8Z,10E,14Z,17Z)-OH(12)); PC(DiMe(13,5)/20:5(5Z,8Z,11Z,14Z,16E)-OH(18)); PC(DiMe(13,5)/20:5(5Z,8Z,11Z,14Z,16E)-OH(18R)); PC(DiMe(13,5)/20:5(6E,8Z,11Z,14Z,17Z)-OH(5)); PC(DiMe(13,5)/20:5(7Z,9Z,11E,13E,17Z)-3OH(5,6,15)); PC(DiMe(13,5)/22:5(4Z,7Z,10Z,13Z,19Z)-O(16,17)); PC(DiMe(13,5)/22:6(4Z,7Z,10Z,12E,16Z,19Z)-OH(14)); PC(DiMe(13,5)/22:6(4Z,7Z,10Z,13E,15E,19Z)-OH(17)); PC(DiMe(13,5)/22:6(4Z,7Z,11E,13Z,15E,19Z)-2OH(10S,17)); PC(DiMe(13,5)/22:6(4Z,8Z,10Z,13Z,16Z,19Z)-OH(7)); PC(DiMe(13,5)/22:6(5Z,7Z,10Z,13Z,16Z,19Z)-OH(4)); PC(DiMe(13,5)/22:6(5Z,8E,10Z,13Z,15E,19Z)-2OH(7S, 17S)); PC(DiMe(13,5)/5-iso PGF2VI); PC(DiMe(13,5)/6 keto-PGF1alpha); PC(DiMe(13,5)/DiMe(11,3)); PC(DiMe(13,5)/DiMe(11,5)); PC(DiMe(13,5)/DiMe(13,5)); PC(DiMe(13,5)/DiMe(9,3)); PC(DiMe(13,5)/DiMe(9,5)); PC(DiMe(13,5)/LTE4); PC(DiMe(13,5)/MonoMe(11,3)); PC(DiMe(13,5)/MonoMe(11,5)); PC(DiMe(13,5)/MonoMe(13,5)); PC(DiMe(13,5)/MonoMe(9,5)); PC(DiMe(13,5)/PGD1); PC(DiMe(13,5)/PGD2); PC(DiMe(13,5)/PGE1); PC(DiMe(13,5)/PGE2); PC(DiMe(13,5)/PGF1alpha); PC(DiMe(13,5)/PGF2alpha); PC(DiMe(13,5)/PGJ2); PC(DiMe(13,5)/TXB2); PC(DiMe(9,3)/18:1(12Z)-2OH(9,10)); PC(DiMe(9,3)/18:1(12Z)-O(9S,10R)); PC(DiMe(9,3)/18:1(9Z)-O(12,13)); PC(DiMe(9,3)/18:2(10E,12Z)+=O(9)); PC(DiMe(9,3)/18:2(9Z,11E)+=O(13)); PC(DiMe(9,3)/18:3(10,12,15)-OH(9)); PC(DiMe(9,3)/18:3(9,11,15)-OH(13)); PC(DiMe(9,3)/20:3(5Z,11Z,14Z)-O(8,9)); PC(DiMe(9,3)/20:3(5Z,8Z,11Z)-O(14R,15S)); PC(DiMe(9,3)/20:3(5Z,8Z,14Z)-O(11S,12R)); PC(DiMe(9,3)/20:3(6,8,11)-OH(5)); PC(DiMe(9,3)/20:3(8Z,11Z,14Z)-2OH(5,6)); PC(DiMe(9,3)/20:3(8Z,11Z,14Z)-O(5,6)); PC(DiMe(9,3)/20:4(5E,8Z,12Z,14Z)-OH(11R)); PC(DiMe(9,3)/20:4(5Z,7E,11Z,14Z)-OH(9)); PC(DiMe(9,3)/20:4(5Z,8Z,10E,14Z)-OH(12S)); PC(DiMe(9,3)/20:4(5Z,8Z,11Z,13E)+=O(15)); PC(DiMe(9,3)/20:4(5Z,8Z,11Z,13E)-OH(15S)); PC(DiMe(9,3)/20:4(5Z,8Z,11Z,14Z)-OH(16R)); PC(DiMe(9,3)/20:4(5Z,8Z,11Z,14Z)-OH(17)); PC(DiMe(9,3)/20:4(5Z,8Z,11Z,14Z)-OH(18R)); PC(DiMe(9,3)/20:4(5Z,8Z,11Z,14Z)-OH(19S)); PC(DiMe(9,3)/20:4(5Z,8Z,11Z,14Z)-OH(20)); PC(DiMe(9,3)/20:4(6E,8Z,11Z,13E)-2OH(5S,15S)); PC(DiMe(9,3)/20:4(6E,8Z,11Z,14Z)+=O(5)); PC(DiMe(9,3)/20:4(6E,8Z,11Z,14Z)-OH(5S)); PC(DiMe(9,3)/20:4(6Z,8E,10E,14Z)-2OH(5S,12R)); PC(DiMe(9,3)/20:4(7E,9E,11Z,13E)-3OH(5S,6R,15S)); PC(DiMe(9,3)/20:4(8Z,11Z,14Z,17Z)-2OH(5S,6R)); PC(DiMe(9,3)/20:5(5Z,8Z,10E,14Z,17Z)-OH(12)); PC(DiMe(9,3)/20:5(5Z,8Z,11Z,14Z,16E)-OH(18)); PC(DiMe(9,3)/20:5(5Z,8Z,11Z,14Z,16E)-OH(18R)); PC(DiMe(9,3)/20:5(6E,8Z,11Z,14Z,17Z)-OH(5)); PC(DiMe(9,3)/20:5(7Z,9Z,11E,13E,17Z)-3OH(5,6,15)); PC(DiMe(9,3)/22:5(4Z,7Z,10Z,13Z,19Z)-O(16,17)); PC(DiMe(9,3)/22:6(4Z,7Z,10Z,12E,16Z,19Z)-OH(14)); PC(DiMe(9,3)/22:6(4Z,7Z,10Z,13E,15E,19Z)-OH(17)); PC(DiMe(9,3)/22:6(4Z,7Z,11E,13Z,15E,19Z)-2OH(10S,17)); PC(DiMe(9,3)/22:6(4Z,8Z,10Z,13Z,16Z,19Z)-OH(7)); PC(DiMe(9,3)/22:6(5Z,7Z,10Z,13Z,16Z,19Z)-OH(4)); PC(DiMe(9,3)/22:6(5Z,8E,10Z,13Z,15E,19Z)-2OH(7S, 17S)); PC(DiMe(9,3)/5-iso PGF2VI); PC(DiMe(9,3)/6 keto-PGF1alpha); PC(DiMe(9,3)/DiMe(11,3)); PC(DiMe(9,3)/DiMe(11,5)); PC(DiMe(9,3)/DiMe(13,5)); PC(DiMe(9,3)/DiMe(9,3)); PC(DiMe(9,3)/DiMe(9,5)); PC(DiMe(9,3)/LTE4); PC(DiMe(9,3)/MonoMe(11,3)); PC(DiMe(9,3)/MonoMe(11,5)); PC(DiMe(9,3)/MonoMe(13,5)); PC(DiMe(9,3)/MonoMe(9,5)); PC(DiMe(9,3)/PGD1); PC(DiMe(9,3)/PGD2); PC(DiMe(9,3)/PGE1); PC(DiMe(9,3)/PGE2); PC(DiMe(9,3)/PGF1alpha); PC(DiMe(9,3)/PGF2alpha); PC(DiMe(9,3)/PGJ2); PC(DiMe(9,3)/TXB2); PC(DiMe(9,5)/18:1(12Z)-2OH(9,10)); PC(DiMe(9,5)/18:1(12Z)-O(9S,10R)); PC(DiMe(9,5)/18:1(9Z)-O(12,13)); PC(DiMe(9,5)/18:2(10E,12Z)+=O(9)); PC(DiMe(9,5)/18:2(9Z,11E)+=O(13)); PC(DiMe(9,5)/18:3(10,12,15)-OH(9)); PC(DiMe(9,5)/18:3(9,11,15)-OH(13)); PC(DiMe(9,5)/20:3(5Z,11Z,14Z)-O(8,9)); PC(DiMe(9,5)/20:3(5Z,8Z,11Z)-O(14R,15S)); PC(DiMe(9,5)/20:3(5Z,8Z,14Z)-O(11S,12R)); PC(DiMe(9,5)/20:3(6,8,11)-OH(5)); PC(DiMe(9,5)/20:3(8Z,11Z,14Z)-2OH(5,6)); PC(DiMe(9,5)/20:3(8Z,11Z,14Z)-O(5,6)); PC(DiMe(9,5)/20:4(5E,8Z,12Z,14Z)-OH(11R)); PC(DiMe(9,5)/20:4(5Z,7E,11Z,14Z)-OH(9)); PC(DiMe(9,5)/20:4(5Z,8Z,10E,14Z)-OH(12S)); PC(DiMe(9,5)/20:4(5Z,8Z,11Z,13E)+=O(15)); PC(DiMe(9,5)/20:4(5Z,8Z,11Z,13E)-OH(15S)); PC(DiMe(9,5)/20:4(5Z,8Z,11Z,14Z)-OH(16R)); PC(DiMe(9,5)/20:4(5Z,8Z,11Z,14Z)-OH(17)); PC(DiMe(9,5)/20:4(5Z,8Z,11Z,14Z)-OH(18R)); PC(DiMe(9,5)/20:4(5Z,8Z,11Z,14Z)-OH(19S)); PC(DiMe(9,5)/20:4(5Z,8Z,11Z,14Z)-OH(20)); PC(DiMe(9,5)/20:4(6E,8Z,11Z,13E)-2OH(5S,15S)); PC(DiMe(9,5)/20:4(6E,8Z,11Z,14Z)+=O(5)); PC(DiMe(9,5)/20:4(6E,8Z,11Z,14Z)-OH(5S)); PC(DiMe(9,5)/20:4(6Z,8E,10E,14Z)-2OH(5S,12R)); PC(DiMe(9,5)/20:4(7E,9E,11Z,13E)-3OH(5S,6R,15S)); PC(DiMe(9,5)/20:4(8Z,11Z,14Z,17Z)-2OH(5S,6R)); PC(DiMe(9,5)/20:5(5Z,8Z,10E,14Z,17Z)-OH(12)); PC(DiMe(9,5)/20:5(5Z,8Z,11Z,14Z,16E)-OH(18)); PC(DiMe(9,5)/20:5(5Z,8Z,11Z,14Z,16E)-OH(18R)); PC(DiMe(9,5)/20:5(6E,8Z,11Z,14Z,17Z)-OH(5)); PC(DiMe(9,5)/20:5(7Z,9Z,11E,13E,17Z)-3OH(5,6,15)); PC(DiMe(9,5)/22:5(4Z,7Z,10Z,13Z,19Z)-O(16,17)); PC(DiMe(9,5)/22:6(4Z,7Z,10Z,12E,16Z,19Z)-OH(14)); PC(DiMe(9,5)/22:6(4Z,7Z,10Z,13E,15E,19Z)-OH(17)); PC(DiMe(9,5)/22:6(4Z,7Z,11E,13Z,15E,19Z)-2OH(10S,17)); PC(DiMe(9,5)/22:6(4Z,8Z,10Z,13Z,16Z,19Z)-OH(7)); PC(DiMe(9,5)/22:6(5Z,7Z,10Z,13Z,16Z,19Z)-OH(4)); PC(DiMe(9,5)/22:6(5Z,8E,10Z,13Z,15E,19Z)-2OH(7S, 17S)); PC(DiMe(9,5)/5-iso PGF2VI); PC(DiMe(9,5)/6 keto-PGF1alpha); PC(DiMe(9,5)/DiMe(11,3)); PC(DiMe(9,5)/DiMe(11,5)); PC(DiMe(9,5)/DiMe(13,5)); PC(DiMe(9,5)/DiMe(9,3)); PC(DiMe(9,5)/DiMe(9,5)); PC(DiMe(9,5)/LTE4); PC(DiMe(9,5)/MonoMe(11,3)); PC(DiMe(9,5)/MonoMe(11,5)); PC(DiMe(9,5)/MonoMe(13,5)); PC(DiMe(9,5)/MonoMe(9,5)); PC(DiMe(9,5)/PGD1); PC(DiMe(9,5)/PGD2); PC(DiMe(9,5)/PGE1); PC(DiMe(9,5)/PGE2); PC(DiMe(9,5)/PGF1alpha); PC(DiMe(9,5)/PGF2alpha); PC(DiMe(9,5)/PGJ2); PC(DiMe(9,5)/TXB2); PC(LTE4/14:0); PC(LTE4/14:1(9Z)); PC(LTE4/15:0); PC(LTE4/16:0); PC(LTE4/16:1(9Z)); PC(LTE4/17:0); PC(LTE4/18:0); PC(LTE4/18:1(11Z)); PC(LTE4/18:1(9Z)); PC(LTE4/18:2(9Z,12Z)); PC(LTE4/18:3(6Z,9Z,12Z)); PC(LTE4/18:3(9Z,12Z,15Z)); PC(LTE4/18:4(6Z,9Z,12Z,15Z)); PC(LTE4/20:0); PC(LTE4/20:1(11Z)); PC(LTE4/20:2(11Z,14Z)); PC(LTE4/20:3(5Z,8Z,11Z)); PC(LTE4/20:3(8Z,11Z,14Z)); PC(LTE4/20:4(5Z,8Z,11Z,14Z)); PC(LTE4/20:4(8Z,11Z,14Z,17Z)); PC(LTE4/20:5(5Z,8Z,11Z,14Z,17Z)); PC(LTE4/22:0); PC(LTE4/22:1(13Z)); PC(LTE4/22:2(13Z,16Z)); PC(LTE4/22:3(10Z,13Z,16Z)); PC(LTE4/22:4(7Z,10Z,13Z,16Z)); PC(LTE4/22:5(4Z,7Z,10Z,13Z,16Z)); PC(LTE4/22:5(7Z,10Z,13Z,16Z,19Z)); PC(LTE4/22:6(4Z,7Z,10Z,13Z,16Z,19Z)); PC(LTE4/24:0); PC(LTE4/24:1(15Z)); PC(LTE4/2:0); PC(LTE4/DiMe(11,3)); PC(LTE4/DiMe(11,5)); PC(LTE4/DiMe(13,5)); PC(LTE4/DiMe(9,3)); PC(LTE4/DiMe(9,5)); PC(LTE4/P-16:0); PC(LTE4/P-18:0); PC(LTE4/P-18:1(11Z)); PC(LTE4/P-18:1(9Z)); PC(MonoMe(11,3)/DiMe(11,3)); PC(MonoMe(11,3)/DiMe(11,5)); PC(MonoMe(11,3)/DiMe(13,5)); PC(MonoMe(11,3)/DiMe(9,3)); PC(MonoMe(11,3)/DiMe(9,5)); PC(MonoMe(11,3)/MonoMe(11,3)); PC(MonoMe(11,3)/MonoMe(11,5)); PC(MonoMe(11,3)/MonoMe(13,5)); PC(MonoMe(11,3)/MonoMe(9,5)); PC(MonoMe(11,5)/DiMe(11,3)); PC(MonoMe(11,5)/DiMe(11,5)); PC(MonoMe(11,5)/DiMe(13,5)); PC(MonoMe(11,5)/DiMe(9,3)); PC(MonoMe(11,5)/DiMe(9,5)); PC(MonoMe(11,5)/MonoMe(11,3)); PC(MonoMe(11,5)/MonoMe(11,5)); PC(MonoMe(11,5)/MonoMe(13,5)); PC(MonoMe(11,5)/MonoMe(9,5)); PC(MonoMe(13,5)/DiMe(11,3)); PC(MonoMe(13,5)/DiMe(11,5)); PC(MonoMe(13,5)/DiMe(13,5)); PC(MonoMe(13,5)/DiMe(9,3)); PC(MonoMe(13,5)/DiMe(9,5)); PC(MonoMe(13,5)/MonoMe(11,3)); PC(MonoMe(13,5)/MonoMe(11,5)); PC(MonoMe(13,5)/MonoMe(13,5)); PC(MonoMe(13,5)/MonoMe(9,5)); PC(MonoMe(9,5)/DiMe(11,3)); PC(MonoMe(9,5)/DiMe(11,5)); PC(MonoMe(9,5)/DiMe(13,5)); PC(MonoMe(9,5)/DiMe(9,3)); PC(MonoMe(9,5)/DiMe(9,5)); PC(MonoMe(9,5)/MonoMe(11,3)); PC(MonoMe(9,5)/MonoMe(11,5)); PC(MonoMe(9,5)/MonoMe(13,5)); PC(MonoMe(9,5)/MonoMe(9,5)); PC(O-14:0/16:0); PC(O-14:0/16:1(9Z)); PC(O-16:0/14:1(9Z)); PC(O-16:0/16:1(9Z)); PC(O-16:0/18:0); PC(O-16:0/20:0); PC(O-16:0/20:3(8Z,11Z,14Z)); PC(O-16:0/20:4(8Z,11Z,14Z,17Z)); PC(O-16:0/20:5(5Z,8Z,11Z,14Z,17Z)); PC(O-16:0/22:0); PC(O-16:0/22:6(4Z,7Z,10Z,13Z,16Z,19Z)); PC(O-16:1(9Z)/14:1(9Z)); PC(O-16:1(9Z)/16:1(9Z)); PC(O-16:1(9Z)/18:0); PC(O-16:1(9Z)/18:2(9Z,12Z)); PC(O-16:1(9Z)/20:0); PC(O-16:1(9Z)/20:4(8Z,11Z,14Z,17Z)); PC(O-16:1(9Z)/22:0); PC(O-18:0/18:0); PC(O-18:0/18:2(9Z,12Z)); PC(O-18:0/20:0); PC(O-18:0/20:4(8Z,11Z,14Z,17Z)); PC(O-18:0/22:0); PC(O-18:0/22:6(4Z,7Z,10Z,13Z,16Z,19Z)); PC(O-18:0/24:0); PC(O-18:1(11Z)/16:0); PC(O-18:1(11Z)/18:2(9Z,12Z)); PC(O-18:1(9Z)/16:0); PC(O-18:1(9Z)/18:0); PC(O-18:1(9Z)/18:1(11Z)); PC(O-18:1(9Z)/18:2(9Z,12Z)); PC(O-18:1(9Z)/20:0); PC(O-18:1(9Z)/20:1(11Z)); PC(O-18:1(9Z)/20:4(8Z,11Z,14Z,17Z)); PC(O-18:1(9Z)/22:0); PC(O-18:1(9Z)/24:0); PC(O-18:2(9Z,12Z)/18:2(9Z,12Z)); PC(O-18:2(9Z,12Z)/20:0); PC(O-18:2(9Z,12Z)/22:0); PC(O-18:2(9Z,12Z)/24:0); PC(O-20:0/18:3(6Z,9Z,12Z)); PC(O-20:0/18:3(9Z,12Z,15Z)); PC(O-20:0/20:0); PC(O-20:0/20:4(8Z,11Z,14Z,17Z)); PC(O-20:0/22:0); PC(O-20:1(11Z)/20:4(8Z,11Z,14Z,17Z)); PC(O-22:0/18:3(6Z,9Z,12Z)); PC(O-22:0/18:3(9Z,12Z,15Z)); PC(O-22:0/20:1(11Z)); PC(O-22:0/20:4(8Z,11Z,14Z,17Z)); PC(O-22:0/22:3(10Z,13Z,16Z)); PC(O-22:0/22:6(4Z,7Z,10Z,13Z,16Z,19Z)); PC(O-22:1(13Z)/20:4(8Z,11Z,14Z,17Z)); PC(O-22:1(13Z)/22:2(13Z,16Z)); PC(O-22:1(13Z)/22:3(10Z,13Z,16Z)); PC(O-22:2(13Z,16Z)/20:2(11Z,14Z)); PC(O-22:2(13Z,16Z)/22:2(13Z,16Z)); PC(O-22:2(13Z,16Z)/22:3(10Z,13Z,16Z)); PC(O-22:3(10Z,13Z,16Z)/22:3(10Z,13Z,16Z)); PC(O-24:0/18:3(6Z,9Z,12Z)); PC(O-24:0/18:3(9Z,12Z,15Z)); PC(O-24:0/20:4(8Z,11Z,14Z,17Z)); PC(P-16:0/18:1(12Z)-2OH(9,10)); PC(P-16:0/18:1(12Z)-O(9S,10R)); PC(P-16:0/18:1(9Z)-O(12,13)); PC(P-16:0/18:2(10E,12Z)+=O(9)); PC(P-16:0/18:2(9Z,11E)+=O(13)); PC(P-16:0/18:3(10,12,15)-OH(9))

Protein: 1-phosphatidylinositol 4,5-bisphosphate phosphodiesterase delta-3 (gene PLCD3, UniProt Q8N3E9, HMDBP04457, locus 17q21.31); also called PLC-delta-3, Phosphoinositide phospholipase C-delta-3, Phospholipase C-delta-3 (part 11 of 23)